CDP-4-dehydro-3,6-dideoxy-D-glucose biosynthesis in an organism or community that the file does not name
Subsystem of bin_169 (David-Lee86/min-com-choc), a genome-scale metabolic model of an organism or community that the file does not name. It holds 3 reactions and 1 gene.

1. CTP:D-glucose-1-phosphate cytidylyltransferase (2.7.7.33-RXN)
   H+ + α-D-glucopyranose 1-phosphate + CTP → CDP-α-D-glucose + diphosphate  (cytosol)

2. CDPglucose 4,6-hydro-lyase (CDP-GLUCOSE-46-DEHYDRATASE-RXN)
   CDP-α-D-glucose → H2O + CDP-4-dehydro-6-deoxy-α-D-glucose  (cytosol)

3. CDP-4-dehydro-3,6-dideoxy-D-glucose:NAD+ 3-oxydoreductase (1.17.1.1-RXN)
   CDP-4-dehydro-6-deoxy-α-D-glucose + NAD(P)H + H+ → CDP-4-dehydro-3,6-dideoxy-α-D-glucose + NAD(P)+ + H2O  (cytosol)
   Genes: bin_169_contig47_10660_11361_-